One subsystem of AGORA 1.03 Tannerella forsythia ATCC 43037, a genome-scale metabolic model of Tannerella forsythia ATCC 43037: 4 reactions and 3 genes.

1. Glycolate dehydrogenase (NAD), EC 1.1.1.26, 1.1.1.29, 1.1.1.79
   glyoxylate + proton + Nicotinamide adenine dinucleotide - reduced → glycolate + Nicotinamide adenine dinucleotide  (cytosol)
   Genes: (g.26084.CDS.638 and g.26084.CDS.638) or g.26084.CDS.638

2. Glycolate Dehydrogenase (NADP), EC 1.1.1.79
   glyoxylate + proton + Nicotinamide adenine dinucleotide phosphate - reduced → glycolate + Nicotinamide adenine dinucleotide phosphate  (cytosol)
   Genes: g.26084.CDS.638 and g.26084.CDS.638

3. hydroxypyruvate isomerase, EC 5.3.1.22
   3-hydroxypyruvate ⇌ 2-Hydroxy-3-oxopropanoate  (cytosol)
   Genes: g.26084.CDS.2252

4. Phosphoglycolate Phosphatase, EC 3.1.3.18
   2-phosphonatoglycolate(3-) + Water → glycolate + hydrogenphosphate  (cytosol)
   Genes: g.26084.CDS.347

Subsystem: Glyoxylate and dicarboxylate metabolism